One subsystem of KBase model GCF_000619905.2, a genome-scale metabolic model of Nitrosospira briensis C-128: 10 reactions.
The model file names no subsystems; reactions are grouped by the subsystem or pathway that their identifiers have in BiGG, VMH, KEGG or MetaCyc, so a group may be only a fragment of its pathway.

reaction | equation | compartment | EC | gene rule | PMID
LPS heptose kinase I (LPS core synthesis) | ATP + heptosyl-heptosyl-kdo2-lipidA => ADP + 4 H+ + phospho-heptosyl-heptosyl-kdo2-lipidA | cytosol | - | - | -
heptosyltransferase III (LPS core synthesis) | ADP-L-glycero-D-manno-heptose + phospho-heptosyl-heptosyl-kdo2-lipidA => ADP + heptosyl-phospho-heptosyl-heptosyl-kdo2-lipidA | cytosol | - | - | -
LPS heptose kinase II (LPS core synthesis) | ATP + heptosyl-phospho-heptosyl-heptosyl-kdo2-lipidA => ADP + H+ + phospho-heptosyl-phospho-heptosyl-heptosyl-kdo2-lipidA | cytosol | - | - | -
3-deoxy-D-manno-octulosonic acid transferase III (LPS core biosynthesis) | CMP-KDO + phospho-heptosyl-phospho-heptosyl-heptosyl-kdo2-lipidA => CMP + H+ + kdo-phospho-heptosyl-phospho-heptosyl-heptosyl-kdo2-lipidA | cytosol | - | - | -
rhamnosyltransferase I (LPS core biosynthesis) | 4 H+ + dTDP-rhamnose + kdo-phospho-heptosyl-phospho-heptosyl-heptosyl-kdo2-lipidA => dTDP + inner core oligosaccharide lipid A | cytosol | - | - | -
glucosyltransferase I (LPS core synthesis) | UDP-glucose + inner core oligosaccharide lipid A => UDP + 4 H+ + glucosyl-inner core oligosaccharide lipid A | cytosol | - | - | -
galactosyltransferase I (LPS core synthesis) | UDP-glucose + glucosyl-inner core oligosaccharide lipid A => UDP + galactosyl-glucosyl-inner core oligosaccharide lipid A | cytosol | - | - | -
glucosyltransferase II (LPS core synthesis) | UDP-glucose + galactosyl-glucosyl-inner core oligosaccharide lipid A => UDP + glucosyl-galactosyl-glucosyl-inner core oligosaccharide lipid A | cytosol | - | - | -
glucosyltransferase III (LPS core synthesis) | UDP-glucose + glucosyl-galactosyl-glucosyl-inner core oligosaccharide lipid A => UDP + glucosyl-glucosyl-galactosyl-glucosyl-inner core oligosaccharide lipid A | cytosol | - | - | -
heptosyltransferase IV (LPS core synthesis) | ADP-L-glycero-D-manno-heptose + glucosyl-glucosyl-galactosyl-glucosyl-inner core oligosaccharide lipid A => ADP + core oligosaccharide lipid A | cytosol | - | - | -

Subsystem: Lipopolysaccharide Biosynthesis / Recycling